Nicotinate and nicotinamide metabolism in Lacticaseibacillus manihotivorans DSM 13343 = JCM 12514
Subsystem of Lactobacillus manihotivorans DSM 13343 = JCM 12514 (Tjmoutinho/Lactobacillus), a genome-scale metabolic model of Lacticaseibacillus manihotivorans DSM 13343 = JCM 12514. It holds 10 reactions and 15 genes.
The model file names no subsystems; reactions are grouped by the subsystem or pathway that their identifiers have in BiGG, VMH, KEGG or MetaCyc, so a group may be only a fragment of its pathway.

1. N-Ribosylnicotinamide:orthophosphate ribosyltransferase, EC 2.4.2.1
   Phosphate + N-Ribosylnicotinamide <-> H+ + Nicotinamide + Ribose 1-phosphate  (cytosol)
   Genes: 1423769_._3_._peg_._631 or 1423769_._3_._peg_._632

2. Nicotinamide amidohydrolase, EC 3.5.1.19, 3.5.1.4
   H2O + Nicotinamide -> NH3 + Niacin  (cytosol)
   Genes: 1423769_._3_._peg_._3352

3. Nicotinate D-ribonucleoside:orthophosphate ribosyltransferase, EC 2.4.2.1
   Phosphate + Nicotinate D-ribonucleoside <-> H+ + Niacin + Ribose 1-phosphate  (cytosol)
   Genes: 1423769_._3_._peg_._631 or 1423769_._3_._peg_._632

4. Nicotinate D-ribonucleotide:diphosphate phosphoribosyltransferase, EC 2.4.2.11
   PPi + Nicotinate ribonucleotide <-> PRPP + Niacin  (cytosol)
   Genes: 1423769_._3_._peg_._2364 or 1423769_._3_._peg_._2365 or 1423769_._3_._peg_._2366

5. Nicotinate-nucleotide:pyrophosphate phosphoribosyltransferase (carboxylating), EC 2.4.2.19
   H+ + PRPP + Quinolinate -> CO2 + PPi + Nicotinate ribonucleotide  (cytosol)
   Genes: 1423769_._3_._peg_._668 or (1423769_._3_._peg_._727 or 1423769_._3_._peg_._728)

6. ATP:nicotinamide-nucleotide adenylyltransferase, EC 2.7.7.1, 2.7.7.18
   ATP + Nicotinate ribonucleotide <-> PPi + Deamido-NAD  (cytosol)
   Genes: (1423769_._3_._peg_._2578 or 1423769_._3_._peg_._2579) or (1423769_._3_._peg_._2578 or 1423769_._3_._peg_._2579)

7. deamido-NAD+:ammonia ligase (AMP-forming), EC 6.3.1.5, 6.3.5.1
   ATP + NH3 + Deamido-NAD -> NAD + PPi + AMP + 2 H+  (cytosol)
   Genes: 1423769_._3_._peg_._296

8. ATP:N-ribosylnicotinamide 5'-phosphotransferase, EC 2.7.1.22
   ATP + N-Ribosylnicotinamide <-> ADP + H+ + Nicotinamide ribonucleotide  (cytosol)
   Genes: 1423769_._3_._peg_._472 or 1423769_._3_._peg_._473

9. ATP:nicotinamide-nucleotide adenylyltransferase, EC 2.7.7.1, 2.7.7.18
   ATP + Nicotinamide ribonucleotide <-> NAD + PPi  (cytosol)
   Genes: 1423769_._3_._peg_._2578 or 1423769_._3_._peg_._2579

10. ATP:NAD+ 2'-phosphotransferase, EC 2.7.1.23
   ATP + NAD <-> NADP + ADP + H+  (cytosol)
   Genes: 1423769_._3_._peg_._1114